One subsystem of EMBL GEMs Lactobacillus antri DSM 16041, a genome-scale metabolic model of Lactobacillus antri DSM 16041: 3 reactions.
The model file names no subsystems; reactions are grouped by the subsystem or pathway that their identifiers have in BiGG, VMH, KEGG or MetaCyc, so a group may be only a fragment of its pathway.

- Adenosine 5'-phosphosulfate + Reduced thioredoxin => AMP + 2 H+ + Sulfite + Oxidized thioredoxin in the cytosol. Adenosine 5'-phosphosulfate reductase; (EC 1.8.4.10), no gene assigned.
- 8 H+ + Sulfite + 3 Ferredoxin (reduced form 4:2) => 3 H2O + Hydrogen sulfide + 3 Ferredoxin (oxidized form 4:2) in the cytosol. Sulfite reductase (ferredoxin dependent), no gene assigned.
- 2 Reduced glutathione + Thiosulfate <=> Oxidized glutathione + Hydrogen sulfide + Sulfite in the cytosol. Thiosulfate Reductase (EC 2.8.1.3), no gene assigned.

Subsystem: Sulfur metabolism